Citric Acid Cycle in Paludibacter propionicigenes WB4
Subsystem of EMBL GEMs Paludibacter propionicigenes WB4, a genome-scale metabolic model of Paludibacter propionicigenes WB4. It holds 7 reactions and 8 genes.
The model file names no subsystems; reactions are grouped by the subsystem or pathway that their identifiers have in BiGG, VMH, KEGG or MetaCyc, so a group may be only a fragment of its pathway.

- Fumarate + H2O ⇌ L-Malate in the cytosol. Fumarase (EC 4.2.1.2), encoded by WP_013445387.1.
- L-Malate + NAD+ ⇌ H+ + NADH + Oxaloacetate in the cytosol. Malate dehydrogenase (EC 1.1.1.37), encoded by WP_013446112.1.
- Acetyl-CoA + H2O + Oxaloacetate → Citrate + CoA + H+ in the cytosol. Citrate synthase (EC 2.3.3.3), encoded by WP_013444560.1.
- Citrate ⇌ Isocitrate in the cytosol. Aconitase (EC 4.2.1.3), encoded by WP_013444559.1.
- Isocitrate + NADP+ ⇌ 2-Oxoglutarate + CO2 + NADPH in the cytosol. Isocitrate dehydrogenase (NADP) (EC 1.1.1.42), encoded by WP_041620265.1.
- 2-Oxoglutarate + H+ → CO2 + Succinic semialdehyde in the cytosol. 2 oxoglutarate decarboxylase (EC 4.1.1.71), encoded by WP_013445048.1.
- ATP + CoA + Succinate ⇌ ADP + Phosphate + Succinyl-CoA in the cytosol. Succinyl-CoA synthetase (ADP-forming) (EC 6.2.1.5), encoded by WP_013444929.1 and WP_013444930.1.

Genes: WP_013444559.1, WP_013444560.1, WP_013445387.1, WP_041620265.1, WP_013446112.1, WP_013445048.1, WP_013444929.1, WP_013444930.1